EMBL GEMs Ardenticatena maritima 110S: Transport, Outer Membrane Porin
Organism: Ardenticatena maritima 110S
28 reactions.
The model file names no subsystems; reactions are grouped by the subsystem or pathway that their identifiers have in BiGG, VMH, KEGG or MetaCyc, so a group may be only a fragment of its pathway.

reaction | equation | compartment | EC | gene rule | PMID
LalaDgluMdap (tripeptide) transport via diffusion (extracellular to periplasm) | L-alanine-D-glutamate-meso-2,6-diaminoheptanedioate [extracellular space] ⇌ L-alanine-D-glutamate-meso-2,6-diaminoheptanedioate [periplasm] | several | - | - | -
L-arginine transport via diffusion (extracellular to periplasm) | L-Arginine [extracellular space] ⇌ L-Arginine [periplasm] | several | - | - | -
L-aspartate transport via diffusion (extracellular to periplasm) | L-Aspartate [extracellular space] ⇌ L-Aspartate [periplasm] | several | - | - | -
Copper (Cu+2) transport via diffusion (extracellular to periplasm) | Cu2+ [extracellular space] ⇌ Cu2+ [periplasm] | several | - | - | -
D-Alanine transport via diffusion (extracellular to periplasm) | D-Alanine [extracellular space] ⇌ D-Alanine [periplasm] | several | - | - | -
D-arabinose transport via diffusion (extracellular to periplasm) | D Arabinose [extracellular space] ⇌ D Arabinose [periplasm] | several | - | - | -
Decanoate transport via diffusion (extracellular to periplasm) | Decanoate (n-C10:0) [extracellular space] ⇌ Decanoate (n-C10:0) [periplasm] | several | - | - | -
Glycero-3-phosphoethanolamine transport via diffusion (extracellular to periplasm) | Sn-Glycero-3-phosphoethanolamine [extracellular space] ⇌ Sn-Glycero-3-phosphoethanolamine [periplasm] | several | - | - | -
D-galactose transport via diffusion (extracellular to periplasm) | D-Galactose [extracellular space] ⇌ D-Galactose [periplasm] | several | - | - | -
D-gluconate transport via diffusion (extracellular to periplasm) | D-Gluconate [extracellular space] ⇌ D-Gluconate [periplasm] | several | - | - | -
D-glucarate transport via diffusion (extracellular to periplasm) | D-Glucarate [extracellular space] ⇌ D-Glucarate [periplasm] | several | - | - | -
D-glucuronat transport via diffusion (extracellular to periplasm) | D-Glucuronate [extracellular space] ⇌ D-Glucuronate [periplasm] | several | - | - | -
D-glycerate transport via diffusion (extracellular to periplasm) | (R)-Glycerate [extracellular space] ⇌ (R)-Glycerate [periplasm] | several | - | - | -
H2O transport via diffusion (extracellular to periplasm) | H2O [extracellular space] ⇌ H2O [periplasm] | several | - | none (spontaneous) | -
Mercury (Hg+2) transport via diffusion (extracellular to periplasm) | Hg2+ [extracellular space] ⇌ Hg2+ [periplasm] | several | - | - | -
L-isoleucine transport via diffusion (extracellular to periplasm) | L-Isoleucine [extracellular space] ⇌ L-Isoleucine [periplasm] | several | - | - | -
Lactose transport via diffusion (extracellular to periplasm) | Lactose [extracellular space] ⇌ Lactose [periplasm] | several | - | - | -
Magnesium (Mg+2) transport via diffusion (extracellular to periplasm) | Magnesium [extracellular space] ⇌ Magnesium [periplasm] | several | - | - | -
Ammonia transport via diffusion (extracellular to periplasm) | Ammonium [extracellular space] ⇌ Ammonium [periplasm] | several | - | none (spontaneous) | -
Octanoate transport via diffusion (extracellular to periplasm) | Octanoate (n-C8:0) [extracellular space] ⇌ Octanoate (n-C8:0) [periplasm] | several | - | - | -
Phosphate transport via diffusion (extracellular to periplasm) | Phosphate [extracellular space] ⇌ Phosphate [periplasm] | several | - | - | -
Propanal transport via diffusion (extracellular to periplasm) | Propanal [extracellular space] ⇌ Propanal [periplasm] | several | - | - | -
Propionate transport via diffusion | Propionate (n-C3:0) [extracellular space] ⇌ Propionate (n-C3:0) [periplasm] | several | - | - | -
3-phenylpropionate transport via diffusion (extracellular to periplasm) | Phenylpropanoate [extracellular space] ⇌ Phenylpropanoate [periplasm] | several | - | - | -
L-proline transport via diffusion (extracellular to periplasm) | L-Proline [extracellular space] ⇌ L-Proline [periplasm] | several | - | - | -
Ribose transport via diffusion (extracellular to periplasm) | D-Ribose [extracellular space] ⇌ D-Ribose [periplasm] | several | - | - | -
L-valine transport via diffusion (extracellular to periplasm) | L-Valine [extracellular space] ⇌ L-Valine [periplasm] | several | - | - | -
Zinc (Zn+2) transport via diffusion (extracellular to periplasm) | Zinc [extracellular space] ⇌ Zinc [periplasm] | several | - | - | -